Arginine and proline metabolism in Salmonella enterica subsp enterica serovar Agona str 67 H 09
Subsystem of AGORA2 Salmonella enterica subsp enterica serovar Agona str 67 H 09, a genome-scale metabolic model of Salmonella enterica subsp enterica serovar Agona str 67 H 09, version 2.01. It holds 44 reactions and 67 genes.

1. 1-Pyrroline-4-hydroxy-2-carboxylate aminohydrolase (decyclizing) (1P4H2CBXLAH), EC 3.5.4.22
   1-Pyrroline-4-hydroxy-2-carboxylate + H2O + H+ <-> 2,5-Dioxopentanoate + Ammonium  (cytosol)
   Genes: SA67_RS08990

2. 5-deoxyadenosine nuclosidase (5DOAN)
   5-Deoxyadenosine + H2O -> 5-deoxyribose + Adenine  (cytosol)

3. acetylornithine transaminase (ACOTA), EC 2.6.1.11
   N(2)-acetyl-L-ornithine + 2-Oxoglutarate <-> 2-acetamido-5-oxopentanoate + L-glutamate  (cytosol)
   Genes: 1265667.3.3940_7.peg

4. glutamate 5-kinase (GLU5K), EC 2.7.2.11
   ATP + L-glutamate -> ADP + L-Glutamate 5-phosphate  (cytosol)
   Genes: 1265667.3.4193.peg

5. Glutamate-5-semialdehyde dehydrogenase, reversible (G5SDr), EC 1.2.1.41
   L-Glutamate 5-phosphate + H+ + NADPH <-> L-Glutamate 5-semialdehyde + NADP+ + phosphate  (cytosol)
   Genes: SA67_RS25815

6. ornithine transacetylase (ORNTAC), EC 2.3.1.35
   N(2)-acetyl-L-ornithine + L-glutamate <-> N-acetyl-L-glutamate(2-) + Ornithine  (cytosol)
   Genes: 1265667.3.3941.peg

7. acetylglutamate kinase (ACGK), EC 2.7.2.8
   N-acetyl-L-glutamate(2-) + ATP -> N-acetyl-L-gamma-glutamyl phosphate(3-) + ADP  (cytosol)
   Genes: (SA67_RS24685 or WP_001068660.1) or (SA67_RS24685 or WP_001068660.1)

8. L-Arginine:glycine amidinotransferase (ARGAMDTR)
   4-Aminobutanoate + L-arginine <-> 4-Guanidinobutanoate + Ornithine  (cytosol)
   Genes: SA67_RS16920 or WP_000130175.1 or SA67_RS15885 or SA67_RS24715

9. 4-Guanidinobutanoate amidinohydrolase (4GBTAH)
   4-Guanidinobutanoate + H2O <-> 4-Aminobutanoate + Urea  (cytosol)
   Genes: SA67_RS14960 or WP_001180680.1

10. Adenosylmethionine Decarboxylase (ADMDC), EC 4.1.1.50
   S-Adenosyl-L-methionine + H+ -> S-Adenosylmethioninamine + CO2  (cytosol)
   Genes: SA67_RS26725

11. allophanate hydrolase (ALPHNH), EC 3.5.1.54
   Allophanate + H2O + 3 H+ -> 2 CO2 + 2 Ammonium  (cytosol)
   Genes: SA67_RS08270 and SA67_RS08275

12. amidase (AMID), EC 3.5.1.4
   4-Guanidinobutanamide + H2O -> 4-Guanidinobutanoate + Ammonium  (cytosol)
   Genes: SA67_RS25745

13. amidase (AMID2), EC 3.5.1.4
   H2O + 2-Phenylacetamide -> Ammonium + phenylacetate  (cytosol)
   Genes: SA67_RS25745

14. amidase (AMID4), EC 3.5.1.4
   Acetamide + H2O -> Acetate + Ammonium  (cytosol)
   Genes: SA67_RS25745

15. amidase (AMID5), EC 3.5.1.4
   Acrylamide + H2O -> acrylate + Ammonium  (cytosol)
   Genes: SA67_RS25745

16. Arginine deiminase (ARGDA), EC 3.5.3.6
   L-arginine + H2O -> L-citrulline + Ammonium  (cytosol)
   Genes: (WP_000410847.1 or SA67_RS25975) or (WP_000410847.1 or SA67_RS25975)

17. arginine decarboxylase (ARGDC), EC 4.1.1.19
   L-arginine + H+ -> agmatinium(2+) + CO2  (cytosol)
   Genes: SA67_RS17570 or SA67_RS11505 or (WP_001278580.1 or WP_000978690.1)

18. agmatinase (AGMT), EC 3.5.3.11
   agmatinium(2+) + H2O -> Putrescine + Urea  (cytosol)
   Genes: WP_000105550.1 or SA67_RS11460

19. Spermidine:putrescine 4-aminobutyltransferase (PSCNABT)
   Putrescine + Spermidine <-> trimethylenediaminium + Homospermidine  (cytosol)
   Genes: WP_000197213.1 or SA67_RS24765

20. Putrescine:putrescine 4-aminobutyltransferase (ammonia-forming) (PTRCABT)
   2 Putrescine <-> Homospermidine + Ammonium  (cytosol)
   Genes: SA67_RS24765 or WP_000197213.1

21. Putrescine Transaminase (PTRCTA), EC 2.6.1.29
   2-Oxoglutarate + Putrescine -> 4-Aminobutanal + L-glutamate  (cytosol)
   Genes: WP_000581214.1 or SA67_RS15495

22. Arginine racemase (ARGR)
   L-arginine <-> D-arginine  (cytosol)
   Genes: SA67_RS25030 or SA67_RS07980

23. Arginine succinyltransferase (AST), EC 2.3.1.109
   L-arginine + Succinyl-CoA -> CoA + H+ + N2-Succinyl-L-arginine  (cytosol)
   Genes: WP_001263885.1 or SA67_RS21800

24. Succinylarginine dihydrolase (SADH), EC 2.6.1.69
   2 H2O + 2 H+ + N2-Succinyl-L-arginine -> CO2 + 2 Ammonium + N2-Succinyl-L-ornithine  (cytosol)
   Genes: (SA67_RS21790 or WP_000123949.1) or (SA67_RS25975 or WP_000410847.1)

25. Succinylornithine transaminase (SOTA), EC 2.6.1.81
   2-Oxoglutarate + N2-Succinyl-L-ornithine -> L-glutamate + N2-Succinyl-L-glutamate 5-semialdehyde  (cytosol)
   Genes: SA67_RS21805

26. Succinylglutamic semialdehyde dehydrogenase (SGSAD), EC 1.2.1.71
   H2O + NAD+ + N2-Succinyl-L-glutamate 5-semialdehyde -> 2 H+ + NADH + N2-Succinyl-L-glutamate  (cytosol)
   Genes: SA67_RS21795

27. Succinylglutamate desuccinylase (SGDS), EC 3.5.1.96
   H2O + N2-Succinyl-L-glutamate -> L-glutamate + Succinate  (cytosol)
   Genes: (WP_000368450.1 or SA67_RS21785) or (WP_000368450.1 or SA67_RS21785)

28. Carbamate kinase (CBMKr), EC 2.7.2.2
   ATP + CO2 + Ammonium <-> ADP + Carbamoyl phosphate + 2 H+  (cytosol)
   Genes: SA67_RS09555 or WP_000428749.1 or SA67_RS25980 or WP_000855343.1

29. N-acetylornithine carbamoyltransferase (ACOCT), EC 2.1.3.9
   N(2)-acetyl-L-ornithine + Carbamoyl phosphate -> N-Acetyl-L-citrulline + phosphate  (cytosol)
   Genes: WP_000087326.1 or WP_000593034.1 or SA67_RS15890 or SA67_RS11450 or WP_000098645.1

30. Creatinine iminohydrolase (CRTNIH)
   creatinine + H2O + H+ <-> N-Methylhydantoin + Ammonium  (cytosol)
   Genes: SA67_RS18775 or WP_001176284.1

31. L-Erythro-4-Hydroxyglutamate:2-Oxoglutarate Aminotransferase (EHGLAT), EC 2.6.1.1
   2-Oxoglutarate + erythro-4-hydroxy-L-glutamate(1-) -> 4-hydroxy-2-oxoglutarate(2-) + L-glutamate  (cytosol)
   Genes: WP_000462653.1 or SA67_RS21320

32. 2-dehydro-3-deoxy-phosphogluconate aldolase (DDPGA), EC 4.1.2.14
   4-hydroxy-2-oxoglutarate(2-) <-> glyoxylate + Pyruvate  (cytosol)
   Genes: (SA67_RS19560 and (SA67_RS13565 or SA67_RS26075 or SA67_RS19560)) or (SA67_RS13565 or SA67_RS19560 or SA67_RS26075)

33. gamma-glutamyl-gamma aminobutyric acid dehydrogenase (GGGABADr), EC 1.2.1.-
   gamma-glutamyl-gamma-butyraldehyde + H2O + NADP+ <-> gamma-glutamyl-gamma aminobutyric acid + 2 H+ + NADPH  (cytosol)
   Genes: SA67_RS14690 or WP_001289141.1 or WP_000799940.1

34. Gamma-glutamyl-gamma aminobutyric acid dehydrogenase, NAD (GGGABARr), EC 1.2.1.-
   gamma-glutamyl-gamma-butyraldehyde + H2O + NAD+ <-> gamma-glutamyl-gamma aminobutyric acid + 2 H+ + NADH  (cytosol)
   Genes: SA67_RS14690 or WP_001289141.1 or WP_000799940.1

35. S-Adenosyl-L-methionine:[myelin-basic-protein]-arginine N-omega methyltransferase (MBPAOMT)
   S-Adenosyl-L-methionine + [Myeline basic protein] L-arginine <-> S-Adenosyl-L-homocysteine + H+ + [Myeline basic protein] N(omega)-methyl-L-arginine  (cytosol)
   Genes: WP_000095952.1

36. methylthioadenosine nucleosidase (MTAN), EC 3.2.2.16
   5-Methylthioadenosine + H2O -> 5-Methylthio-D-ribose + Adenine  (cytosol)
   Genes: SA67_RS27630 and SA67_RS27630

37. L-ProlineNADP+ 5-oxidoreductase (P5CRyr), EC 1.5.1.2
   NADP+ + L-proline <-> 1-Pyrroline-5-carboxylate + 2 H+ + NADPH  (cytosol)
   Genes: WP_000412193.1 or SA67_RS08850

38. L-ProlineNAD+ 5-Oxidoreductase (PRO1x), EC 1.5.1.2, 1.5.99.8
   NAD+ + L-proline -> 1-Pyrroline-5-carboxylate + 2 H+ + NADH  (cytosol)
   Genes: SA67_RS08850 or WP_000412193.1

39. Proline Dehydrogenase (PROD2), EC 1.5.-.-, 1.5.99.8
   FAD + L-proline -> 1-Pyrroline-5-carboxylate + FADH2 + H+  (cytosol)
   Genes: SA67_RS21655

40. Proline dehydrogenase (trans-4-Hydroxy-L-proline) (PROD3), EC 1.5.99.8
   trans-4-hydroxy-L-proline + FAD <-> L-1-Pyrroline-3-hydroxy-5-carboxylate + FADH2 + H+  (cytosol)
   Genes: SA67_RS21655

41. Glutathionylspermidine amidase (GSPMDA), EC 3.5.1.78
   Glutathionylspermidine + H2O -> Reduced glutathione + Spermidine  (cytosol)
   Genes: SA67_RS11745

42. Glutathionylspermidine synthetase (GSPMDS), EC 6.3.1.8
   ATP + Reduced glutathione + Spermidine -> ADP + Glutathionylspermidine + H+ + phosphate  (cytosol)
   Genes: WP_000442833.1 or SA67_RS11745

43. Spermidine acetyltransferase (SPMDAT1), EC 2.3.1.57
   Acetyl-CoA + Spermidine -> N(1)-acetylspermidinium(2+) + CoA + H+  (cytosol)
   Genes: WP_000199997.1 or SA67_RS17730

44. Spermidine acetyltransferase (N8) (SPMDAT2), EC 2.3.1.57, 2.6.1.29
   Acetyl-CoA + Spermidine -> CoA + H+ + N(8)-acetylspermidinium(2+)  (cytosol)
   Genes: WP_000199997.1 or SA67_RS17730

Genes: SA67_RS08990, SA67_RS14960, WP_001180680.1, SA67_RS24685, WP_001068660.1, WP_000087326.1, WP_000593034.1, SA67_RS15890, SA67_RS11450, WP_000098645.1, 1265667.3.3940_7.peg, SA67_RS26725, WP_000105550.1, SA67_RS11460, SA67_RS08270, SA67_RS08275, SA67_RS25745, SA67_RS16920, WP_000130175.1, SA67_RS15885, SA67_RS24715, WP_000410847.1, SA67_RS25975, SA67_RS17570, SA67_RS11505, WP_001278580.1, WP_000978690.1, SA67_RS25030, SA67_RS07980, WP_001263885.1, SA67_RS21800, SA67_RS09555, WP_000428749.1, SA67_RS25980, WP_000855343.1, SA67_RS18775, WP_001176284.1, SA67_RS19560, SA67_RS13565, SA67_RS26075, WP_000462653.1, SA67_RS21320, SA67_RS25815, SA67_RS14690, WP_001289141.1, WP_000799940.1, 1265667.3.4193.peg, SA67_RS11745, WP_000442833.1, WP_000095952.1, SA67_RS27630, 1265667.3.3941.peg, WP_000412193.1, SA67_RS08850, SA67_RS21655, WP_000197213.1, SA67_RS24765, WP_000581214.1, SA67_RS15495, SA67_RS21790, WP_000123949.1, WP_000368450.1, SA67_RS21785, SA67_RS21795, SA67_RS21805, WP_000199997.1, SA67_RS17730